Path2Models BMID000000142832: Histidine metabolism
Organism: Cyanobacterium aponinum (strain PCC 10605)
10 reactions and 11 genes.
The model assigns no subsystems; reactions are grouped by the KEGG pathway of their KEGG reaction, so a group may be only a fragment of its pathway. Arrows are two-way because the pipeline did not curate directions.

1. N-Methylhistamine:oxygen oxidoreductase (deaminating) (copper-containing) (MNXR3522_i), EC 1.4.3.4
   H2O + N(tele)-methylhistaminium + dioxygen ⇌ NH4(+) + hydrogen peroxide + 1-methylimidazole-4-acetaldehyde  (intracellular)
   Genes: Cyan10605_0379 or Cyan10605_1521

2. 1-(5-phospho-D-ribosyl)-ATP:diphosphate phospho-alpha-D-ribosyl-transferase (MNXR55088_i), EC 2.4.2.17
   ATP + 5-phosphoribosyl diphosphate ⇌ diphosphate(3-) + 1-(5-phospho-D-ribosyl)-ATP  (intracellular)
   Genes: Cyan10605_0264 or Cyan10605_0561

3. Phosphoribosyl-ATP pyrophosphohydrolase (MNXR4426_i), EC 3.6.1.31
   H(+) + diphosphate(3-) + 1-(5-phosphoribosyl)-5'-AMP ⇌ 1-(5-phospho-D-ribosyl)-ATP + H2O  (intracellular)
   Genes: Cyan10605_1789

4. 5-Amino-2-oxopentanoate:2-oxoglutarate aminotransferase (MNXR31722_i), EC 2.6.1.9
   3-(imidazol-4-yl)-2-oxopropyl phosphate(2-) + L-glutamate ⇌ L-histidinol phosphate(1-) + 2-oxoglutarate  (intracellular)
   Genes: Cyan10605_0895

5. D-erythro-1-(Imidazol-4-yl)glycerol 3-phosphate hydro-lyase (MNXR3090_i), EC 4.2.1.19
   3-(imidazol-4-yl)-2-oxopropyl phosphate(2-) + H2O ⇌ D-erythro-1-(imidazol-4-yl)glycerol 3-phosphate(2-)  (intracellular)
   Genes: Cyan10605_0048

6. R04558 (MNXR31741_i), EC 2.4.2.-, 4.1.3.-
   H(+) + D-erythro-1-(imidazol-4-yl)glycerol 3-phosphate(2-) + 5-amino-1-(5-phospho-D-ribosyl)imidazole-4-carboxamide(2-) + L-glutamate ⇌ 5-[(5-phospho-1-deoxy-D-ribulos-1-ylimino)methylamino]-1-(5-phospho-D-ribosyl)imidazole-4-carboxamide + L-glutamine zwitterion  (intracellular)
   Genes: Cyan10605_2966 or Cyan10605_2451

7. N-(5'-Phospho-D-ribosylformimino)-5-amino-1- (5''-phospho-D-ribosyl)-4-imidazolecarboxamide ketol-isomerase (MNXR4439_i), EC 5.3.1.16
   1-(5-phospho-D-ribosyl)-5-[(5-phospho-D-ribosylamino)methylideneamino]imidazole-4-carboxamide(4-) ⇌ 5-[(5-phospho-1-deoxy-D-ribulos-1-ylimino)methylamino]-1-(5-phospho-D-ribosyl)imidazole-4-carboxamide  (intracellular)
   Genes: Cyan10605_0175

8. 1-(5-phospho-D-ribosyl)-AMP 1,6-hydrolase (MNXR4424_i), EC 3.5.4.19
   1-(5-phospho-D-ribosyl)-5-[(5-phospho-D-ribosylamino)methylideneamino]imidazole-4-carboxamide(4-) ⇌ 1-(5-phosphoribosyl)-5'-AMP + H2O  (intracellular)
   Genes: Cyan10605_1789

9. L-histidinal:NAD+ oxidoreductase (MNXR59227_i), EC 1.1.1.23
   H2O + L-histidinal + NAD(+) ⇌ 2 H(+) + NADH(2-) + L-histidine zwitterion  (intracellular)
   Genes: Cyan10605_2448

10. L-Histidinol:NAD+ oxidoreductase (MNXR58251_i), EC 1.1.1.23
   H(+) + NADH(2-) + L-histidinal ⇌ L-histidinol(1+) + NAD(+)  (intracellular)
   Genes: Cyan10605_2448

Genes: Cyan10605_0379, Cyan10605_1521, Cyan10605_0264, Cyan10605_0561, Cyan10605_2448, Cyan10605_0895, Cyan10605_0048, Cyan10605_0175, Cyan10605_1789, Cyan10605_2966, Cyan10605_2451